superpathway of pyrimidine deoxyribonucleotides de novo biosynthesis (E. coli) in Brevibacterium linens
Subsystem of Brevibacterium_linens_Metacyc (JunGeng/Microbiota-D3), a genome-scale metabolic model of Brevibacterium linens. It holds 8 reactions and 5 genes.

1. thymidylate kinase;dTMP kinase (DTMPKI-RXN), EC 2.7.4.12, 2.7.4.13, 2.7.4.9
   ATP + dTMP => ADP + dTDP  (system)
   Genes: WP_082819542.1

2. dTDP kinase (DTDPKIN-RXN), EC 2.7.4.6
   ATP + dTDP => ADP + dTTP  (system)
   Genes: WP_039210750.1

3. 2'-deoxyuridine 5'-diphosphate:oxidized NrdH glutaredoxin-like protein oxidoreductase;UDP reductase (RXN0-722), EC 1.17.4.1
   Reduced-NrdH-Proteins + UDP => dUDP + Oxidized-NrdH-Proteins + H2O  (system)
   Genes: WP_062862062.1

4. dUDP kinase (DUDPKIN-RXN), EC 2.7.4.6
   ATP + dUDP => ADP + dUTP  (system)
   Genes: WP_039210750.1

5. dUTP diphosphatase;dUTP pyrophosphohydrolase;deoxyuridine 5'-triphosphate nucleotidohydrolase;deoxyuridine triphosphatase (DUTP-PYROP-RXN), EC 3.6.1.23, 3.6.1.9
   dUTP + H2O => dUMP + diphosphate + H+  (system)
   Genes: WP_156483878.1

6. 2'-deoxycytidine diphosphate:oxidized NrdH glutaredoxin-like protein oxidoreductase;CDP reductase (RIBONUCLEOSIDE-DIP-REDUCTII-RXN), EC 1.17.4.1
   CDP + Reduced-NrdH-Proteins => dCDP + Oxidized-NrdH-Proteins + H2O  (system)
   Genes: WP_062862062.1

7. dCDP kinase (DCDPKIN-RXN), EC 2.7.4.6
   ATP + dCDP => ADP + dCTP  (system)
   Genes: WP_039210750.1

8. dCTP deaminase (DCTP-DEAM-RXN), EC 3.5.4.13
   dCTP + H+ + H2O => ammonium + dUTP  (system)
   Genes: WP_062862995.1

Genes: WP_156483878.1, WP_039210750.1, WP_082819542.1, WP_062862995.1, WP_062862062.1